One subsystem of MGYG000316505.gff (ParkinsonLab/ChickenGIT_modeling), a genome-scale metabolic model of an organism or community that the file does not name: 8 reactions and 6 genes.

1. ATP:L-aspartate 4-phosphotransferase, EC 2.7.2.4
   ATP + L-Aspartate <-> ADP + 4-Phospho-L-aspartate  (cytosol)
   Genes: MGYG000316505_17_8455_7385

2. L-Aspartate-4-semialdehyde:NADP+ oxidoreductase (phosphorylating), EC 1.2.1.11
   Phosphate + NADP + L-Aspartate4-semialdehyde <-> H+ + NADPH + 4-Phospho-L-aspartate  (cytosol)
   Genes: MGYG000316505_13_20205_19450

3. L-Aspartate-4-semialdehyde hydro-lyase (adding pyruvate and cyclizing), EC 4.3.3.7, 4.2.1.52
   Pyruvate + L-Aspartate4-semialdehyde -> H2O + H+ + (2S,4S)-4-Hydroxy-2,3,4,5-tetrahydrodipicolinate  (cytosol)
   Genes: MGYG000316505_12_51132_50263

4. 2,3,4,5-Tetrahydrodipicolinate:NAD+ oxidoreductase, EC 1.17.1.8, 1.3.1.26
   H+ + NADH + (2S,4S)-4-Hydroxy-2,3,4,5-tetrahydrodipicolinate -> H2O + NAD + tetrahydrodipicolinate  (cytosol)
   Genes: MGYG000316505_12_49524_48781

5. 2,3,4,5-Tetrahydrodipicolinate:NADP+ oxidoreductase, EC 1.17.1.8, 1.3.1.26
   H+ + NADPH + (2S,4S)-4-Hydroxy-2,3,4,5-tetrahydrodipicolinate -> H2O + NADP + tetrahydrodipicolinate  (cytosol)
   Genes: MGYG000316505_12_49524_48781

6. LL-2,6-Diaminoheptanedioate 2-epimerase, EC 5.1.1.7
   LL-2,6-Diaminopimelate <-> meso-2,6-Diaminopimelate  (cytosol)
   Genes: MGYG000316505_10_7613_6759

7. meso-2,6-diaminoheptanedioate carboxy-lyase (L-lysine-forming), EC 4.1.1.20
   H+ + meso-2,6-Diaminopimelate -> CO2 + L-Lysine  (cytosol)

8. LL-2,6-diaminoheptanedioate:2-oxoglutarate aminotransferase, EC 2.6.1.83
   2-Oxoglutarate + LL-2,6-Diaminopimelate -> H2O + H+ + L-Glutamate + tetrahydrodipicolinate  (cytosol)
   Genes: MGYG000316505_10_6737_5511

Subsystem: L-lysine biosynthesis VI